One subsystem of AGORA2 Lactococcus garvieae Lg2, a genome-scale metabolic model of Lactococcus garvieae Lg2, version 2.01: 5 reactions and 10 genes.
Reactions are grouped by the subsystem they have in other AGORA2 strains.

- CDP-3,6-dideoxy-D-glucose ⇌ CDP-3,6-dideoxy-D-mannose in the cytoplasm. CDP-3,6-dideoxy-D-glucose 2-epimerase, encoded by WP_014025268.1 or LCGL_RS17715.
- dTTP + D-Glucose 1-phosphate + proton → dTDP-glucose(2-) + Diphosphate in the cytoplasm. Glucose-1-Phosphate Thymidylyltransferase (EC 2.7.7.24), encoded by LCGL_RS10585 or WP_014024149.1. MetaNetX MNXR69063.
- dTDP-glucose(2-) → dTDP-4-dehydro-6-deoxy-alpha-D-glucose(2-) + Water in the cytoplasm. DTDPglucose 4, 6-Dehydratase (EC 4.2.1.46), encoded by LCGL_RS10600 or rfbB [WP_014024152.1]. MetaNetX MNXR5009.
- ADP + proton + alpha-D-Ribose 5-phosphate ⇌ ADPribose + hydrogenphosphate in the cytoplasm. ADP:D-ribose-5-phosphate adenylyltransferase, encoded by WP_014025002.1 or LCGL_RS16200.
- ATP + alpha-D-Ribose 5-phosphate ⇌ ADP + proton + D-Ribose 1,5-bisphosphate in the cytoplasm. ATP:D-ribose-5-phosphate 1-phosphotransferase, encoded by LCGL_RS17630 or I6G86_RS04630 [WP_014025253.1].

Genes: WP_014025268.1, LCGL_RS17715, LCGL_RS10585, WP_014024149.1, WP_014025002.1, LCGL_RS16200, LCGL_RS17630, I6G86_RS04630, LCGL_RS10600, rfbB

Subsystem: Nucleotide sugar metabolism